Path2Models BMID000000140696: Vitamin B6 metabolism
Organism: Buchnera aphidicola (Cinara tujafilina)
2 reactions and 2 genes.
The model assigns no subsystems; reactions are grouped by the KEGG pathway of their KEGG reaction, so a group may be only a fragment of its pathway. Arrows are two-way because the pipeline did not curate directions.

- H2O + 4-(phosphonooxy)-L-threonine ⇌ 4-hydroxy-L-threonine + phosphate in the intracellular. O-Phospho-4-hydroxy-L-threonine phospho-lyase (adding water) (EC 4.2.3.1), encoded by BCTU_128.
- 2-oxoglutarate + 4-(phosphonooxy)-L-threonine ⇌ (R)-3-hydroxy-2-oxo-4-(phosphonatoooxy)butanoate + L-glutamate in the intracellular. O-Phospho-4-hydroxy-L-threonine:2-oxoglutarate aminotransferase (EC 2.6.1.52), encoded by BCTU_202.